A KEGG organism pathway
Organism: Nostoc sp. ATCC 53789 (Prokaryotes > Bacteria > Cyanobacteriota > Nostoc)
Projected from a reference pathway through KEGG orthologs, so not all of it need apply to this organism.

Reaction sequence 1
Step 1: L-Glutamate => L-Glutamyl-tRNA(Glu). tRNA(Glu) + L-Glutamate + ATP <=> L-Glutamyl-tRNA(Glu) + Diphosphate + AMP (R05578, EC 6.1.1.17). Catalysed by glutamyl-tRNA synthetase: GJB62_27795.
Step 2: L-Glutamyl-tRNA(Glu) => (S)-4-Amino-5-oxopentanoate. L-Glutamyl-tRNA(Glu) + NADPH + H+ <=> (S)-4-Amino-5-oxopentanoate + tRNA(Glu) + NADP+ (R04109, EC 1.2.1.70). Catalysed by glutamyl-tRNA reductase: GJB62_18405.
Step 3: (S)-4-Amino-5-oxopentanoate => 5-Aminolevulinate. 5-Aminolevulinate <=> (S)-4-Amino-5-oxopentanoate (R02272, EC 5.4.3.8). Catalysed by glutamate-1-semialdehyde 2,1-aminomutase: hemL (GJB62_19695).
Step 4: 5-Aminolevulinate => Porphobilinogen. 2 5-Aminolevulinate <=> Porphobilinogen + 2 H2O (R00036, EC 4.2.1.24). Catalysed by porphobilinogen synthase: hemB (GJB62_18055).
Step 5: Porphobilinogen => Hydroxymethylbilane. 4 Porphobilinogen + H2O <=> Hydroxymethylbilane + 4 Ammonia (R00084, EC 2.5.1.61). Catalysed by hydroxymethylbilane synthase: hemC (GJB62_17785).
Step 6: Hydroxymethylbilane => Uroporphyrinogen III. Hydroxymethylbilane <=> Uroporphyrinogen III + H2O (R03165, EC 4.2.1.75). Catalysed by uroporphyrinogen-III synthase: GJB62_05260; uroporphyrinogen III methyltransferase / synthase: cobA (GJB62_05570).
Step 7: Uroporphyrinogen III => Coproporphyrinogen III. Uroporphyrinogen III <=> Coproporphyrinogen III + 4 CO2 (R03197, EC 4.1.1.37). Catalysed by uroporphyrinogen decarboxylase: GJB62_16255.
Step 8: Coproporphyrinogen III => Protoporphyrinogen IX. Coproporphyrinogen III + Oxygen <=> Protoporphyrinogen IX + 2 CO2 + 2 H2O (R03220, EC 1.3.3.3). Catalysed by coproporphyrinogen III oxidase: hemF (GJB62_22340). Alternatively: Coproporphyrinogen III + 2 S-Adenosyl-L-methionine <=> Protoporphyrinogen IX + 2 CO2 + 2 L-Methionine + 2 5'-Deoxyadenosine (R06895, EC 1.3.98.3). Catalysed by oxygen-independent coproporphyrinogen III oxidase: hemN (GJB62_21995).
Step 9: Protoporphyrinogen IX => Protoporphyrin. Protoporphyrinogen IX + 3 Acceptor <=> Protoporphyrin + 3 Reduced acceptor (R12605, EC 1.3.99.-). Catalysed by protoporphyrinogen IX oxidase: hemJ (GJB62_08480).
Step 10: Protoporphyrin => Heme. Protoporphyrin + Fe2+ <=> Heme + 2 H+ (R00310, EC 4.98.1.1). Catalysed by protoporphyrin/coproporphyrin ferrochelatase: GJB62_16065, GJB62_28210.

Reaction sequence 2 (genes listed for only part of it)
Step 1: Uroporphyrinogen III => Precorrin 2. 2 S-Adenosyl-L-methionine + Uroporphyrinogen III <=> 2 S-Adenosyl-L-homocysteine + Precorrin 2 (R03194, EC 2.1.1.107). Catalysed by uroporphyrin-III C-methyltransferase: cobA (GJB62_05540); uroporphyrinogen III methyltransferase / synthase: cobA.
Step 2: Precorrin 2 => Sirohydrochlorin. Reaction R03947. No gene is listed for this step.
Step 3: Sirohydrochlorin => Cobalt-sirohydrochlorin. Sirohydrochlorin + Cobalt ion <=> Cobalt-sirohydrochlorin + 2 H+ (R05807, EC 4.99.1.3). Catalysed by sirohydrochlorin cobaltochelatase: GJB62_05535.
Step 4: Cobalt-sirohydrochlorin => Cobalt-factor III. Cobalt-sirohydrochlorin + S-Adenosyl-L-methionine <=> Cobalt-factor III + S-Adenosyl-L-homocysteine (R05808, EC 2.1.1.151). Catalysed by precorrin-2/cobalt-factor-2 C20-methyltransferase: GJB62_26175.
Step 5: Cobalt-factor III => Cobalt-precorrin 4. S-Adenosyl-L-methionine + Cobalt-factor III + Reduced acceptor <=> S-Adenosyl-L-homocysteine + Cobalt-precorrin 4 + Acceptor (R11580, EC 2.1.1.272). Catalysed by cobalt-precorrin 5A hydrolase / cobalt-factor III methyltransferase / precorrin-3B C17-methyltransferase: cobJ (GJB62_14515).
Step 6: Cobalt-precorrin 4 => Cobalt-precorrin 5A. Cobalt-precorrin 4 + S-Adenosyl-L-methionine <=> Cobalt-precorrin 5A + S-Adenosyl-L-homocysteine (R05810, EC 2.1.1.271). Catalysed by precorrin-4/cobalt-precorrin-4 C11-methyltransferase: cobM (GJB62_20400).
Step 7: Cobalt-precorrin 5A => Cobalt-precorrin 5B. Cobalt-precorrin 5A + H2O <=> Cobalt-precorrin 5B + Acetaldehyde (R07772, EC 3.7.1.12). Catalysed by cobalt-precorrin 5A hydrolase / cobalt-factor III methyltransferase / precorrin-3B C17-methyltransferase: cobJ.
Step 8: Cobalt-precorrin 5B => Cobalt-precorrin 6. Cobalt-precorrin 5B + S-Adenosyl-L-methionine <=> Cobalt-precorrin 6 + S-Adenosyl-L-homocysteine (R07773, EC 2.1.1.195). Catalysed by cobalt-precorrin-5B (C1)-methyltransferase: GJB62_06285.
Step 9: Cobalt-precorrin 6 => Cobalt-dihydro-precorrin 6. Cobalt-precorrin 6 + NADH + H+ <=> Cobalt-dihydro-precorrin 6 + NAD+ (R05812, EC 1.3.1.106). Catalysed by precorrin-6A/cobalt-precorrin-6A reductase: GJB62_14475.
Step 10: Cobalt-dihydro-precorrin 6 => Cobalt-precorrin 7. Cobalt-dihydro-precorrin 6 + S-Adenosyl-L-methionine <=> Cobalt-precorrin 7 + S-Adenosyl-L-homocysteine + CO2 (R07774, EC 2.1.1.196). Catalysed by precorrin-6B C5,15-methyltransferase / cobalt-precorrin-6B C5,C15-methyltransferase: cbiE (GJB62_28815); cobalt-precorrin-6B (C15)-methyltransferase: cbiT (GJB62_12855).
Step 11: Cobalt-precorrin 7 => Cobalt-precorrin 8. Cobalt-precorrin 7 + S-Adenosyl-L-methionine <=> Cobalt-precorrin 8 + S-Adenosyl-L-homocysteine (R07775, EC 2.1.1.289). Catalysed by precorrin-6B C5,15-methyltransferase / cobalt-precorrin-6B C5,C15-methyltransferase: cbiE.
Step 12: Cobalt-precorrin 8 <=> Cobyrinate (R05814, EC 5.4.99.60). Catalysed by precorrin-8X/cobalt-precorrin-8 methylmutase: GJB62_12505, GJB62_20085, GJB62_26180.
Step 13: Cobyrinate => Cob(II)yrinate a,c diamide. Cobyrinate + 2 L-Glutamine + 2 ATP + 2 H2O <=> Cob(II)yrinate a,c diamide + 2 L-Glutamate + 2 ADP + 2 Orthophosphate (R05815, EC 6.3.5.11). Catalysed by cobyrinic acid a,c-diamide synthase: GJB62_19895.

Reaction sequence 3 (genes listed for only part of it)
Step 1: Uroporphyrinogen III => Precorrin 2. Reaction R03194 (cobA), as in step 1 of reaction sequence 2.
Step 2: Precorrin 2 => Precorrin 3A. S-Adenosyl-L-methionine + Precorrin 2 <=> S-Adenosyl-L-homocysteine + Precorrin 3A + H+ (R03948, EC 2.1.1.130). Catalysed by precorrin-2/cobalt-factor-2 C20-methyltransferase: GJB62_26175.
Step 3: Precorrin 3A => Precorrin 3B. Reaction R05217. No gene is listed for this step.
Step 4: Precorrin 3B => Precorrin 4. S-Adenosyl-L-methionine + Precorrin 3B <=> S-Adenosyl-L-homocysteine + Precorrin 4 (R05180, EC 2.1.1.131). Catalysed by cobalt-precorrin 5A hydrolase / cobalt-factor III methyltransferase / precorrin-3B C17-methyltransferase: cobJ.
Step 5: Precorrin 4 => Precorrin 5. S-Adenosyl-L-methionine + Precorrin 4 <=> S-Adenosyl-L-homocysteine + Precorrin 5 (R05181, EC 2.1.1.133). Catalysed by precorrin-4/cobalt-precorrin-4 C11-methyltransferase: cobM.
Step 6: Precorrin 5 => Precorrin 6X. Reaction R05219. No gene is listed for this step.
Step 7: Precorrin 6X => Precorrin 6Y. Precorrin 6Y + NADP+ <=> Precorrin 6X + NADPH + H+ (R05150, EC 1.3.1.54). Catalysed by precorrin-6A/cobalt-precorrin-6A reductase: GJB62_14475.
Step 8: Precorrin 6Y => Precorrin 8X. 2 S-Adenosyl-L-methionine + Precorrin 6Y <=> 2 S-Adenosyl-L-homocysteine + Precorrin 8X + CO2 (R05149, EC 2.1.1.132). Catalysed by precorrin-6B C5,15-methyltransferase / cobalt-precorrin-6B C5,C15-methyltransferase: cbiE.
Step 9: Precorrin 8X <=> Hydrogenobyrinate (R05177, EC 5.4.99.61). Catalysed by precorrin-8X/cobalt-precorrin-8 methylmutase: GJB62_12505, GJB62_20085, GJB62_26180.
Step 10: Hydrogenobyrinate => Hydrogenobyrinate a,c diamide. Hydrogenobyrinate + 2 L-Glutamine + 2 ATP + 2 H2O <=> Hydrogenobyrinate a,c diamide + 2 Orthophosphate + 2 L-Glutamate + 2 ADP (R05224, EC 6.3.5.9). Catalysed by cobyrinic acid a,c-diamide synthase: GJB62_19895.
Step 11: Hydrogenobyrinate a,c diamide => Cob(II)yrinate a,c diamide. Hydrogenobyrinate a,c diamide + Cobalt ion + ATP + H2O <=> Cob(II)yrinate a,c diamide + Orthophosphate + ADP + H+ (R05227, EC 6.6.1.2). Catalysed by cobaltochelatase CobN: cobN (GJB62_01180).

Reaction sequence 4 (genes listed for only part of it)
Step 1: Cob(II)yrinate a,c diamide => Adenosyl cobyrinate a,c diamide. 2 ATP + 2 Cob(II)yrinate a,c diamide + [Reduced NADPH---hemoprotein reductase] <=> 2 Triphosphate + 2 Adenosyl cobyrinate a,c diamide + [Oxidized NADPH---hemoprotein reductase] (R12184, EC 2.5.1.17). Catalysed by cob(I)alamin adenosyltransferase: GJB62_16155; cob(I)alamin adenosyltransferase: cobO (GJB62_19730), GJB62_28080.
Step 2: Adenosyl cobyrinate a,c diamide => Adenosyl cobyrinate hexaamide. Adenosyl cobyrinate a,c diamide + 4 L-Glutamine + 4 ATP + 4 H2O <=> Adenosyl cobyrinate hexaamide + 4 L-Glutamate + 4 Orthophosphate + 4 ADP (R05225, EC 6.3.5.10). Catalysed by adenosylcobyric acid synthase: cobQ (GJB62_02915).
Step 3: Adenosyl cobyrinate hexaamide => Adenosyl cobinamide. ATP + Adenosyl cobyrinate hexaamide + (R)-1-Aminopropan-2-ol <=> ADP + Orthophosphate + Adenosyl cobinamide (R07302, EC 6.3.1.10). Catalysed by adenosylcobinamide-phosphate synthase: GJB62_24830.
Step 4: Adenosyl cobinamide => Adenosyl cobinamide phosphate. Adenosyl cobinamide + ATP <=> Adenosyl cobinamide phosphate + ADP (R05221, EC 2.7.1.156). Catalysed by adenosylcobinamide kinase / adenosylcobinamide-phosphate guanylyltransferase: cobU (GJB62_11450). Alternatively: Adenosyl cobinamide + GTP <=> Adenosyl cobinamide phosphate + GDP (R06558, EC 2.7.1.156). Catalysed by adenosylcobinamide kinase / adenosylcobinamide-phosphate guanylyltransferase: cobU.
* Alternative to steps 3-4: Adenosyl cobyrinate hexaamide => Adenosyl cobinamide phosphate. Adenosyl cobyrinate hexaamide + D-1-Aminopropan-2-ol O-phosphate + ATP <=> Adenosyl cobinamide phosphate + ADP + Orthophosphate (R06529, EC 6.3.1.10). Catalysed by adenosylcobinamide-phosphate synthase: GJB62_24830.
Step 5: Adenosyl cobinamide phosphate => Adenosine-GDP-cobinamide. Adenosyl cobinamide phosphate + GTP <=> Adenosine-GDP-cobinamide + Diphosphate (R05222, EC 2.7.7.62). Catalysed by adenosylcobinamide kinase / adenosylcobinamide-phosphate guanylyltransferase: cobU.
Step 6: New starting compound: Dimethylbenzimidazole => N1-(5-Phospho-alpha-D-ribosyl)-5,6-dimethylbenzimidazole. Reaction R04148. No gene is listed for this step.
Step 7: N1-(5-Phospho-alpha-D-ribosyl)-5,6-dimethylbenzimidazole => alpha-Ribazole. Reaction R04594. No gene is listed for this step.
Step 8: Adenosine-GDP-cobinamide + alpha-Ribazole => Cobamide coenzyme. Cobamide coenzyme + GMP <=> Adenosine-GDP-cobinamide + alpha-Ribazole (R05223, EC 2.7.8.26). Catalysed by adenosylcobinamide-GDP ribazoletransferase: GJB62_04040.

Further reactions
* Coproporphyrin III => Fe-coproporphyrin III. Fe-coproporphyrin III + 2 H+ <=> Coproporphyrin III + Fe2+ (R11329, EC 4.99.1.9). Catalysed by protoporphyrin/coproporphyrin ferrochelatase: GJB62_16065, GJB62_28210.
* Cob(I)yrinate a,c diamide => Adenosyl cobyrinate a,c diamide. Cob(I)yrinate a,c diamide + ATP <=> Adenosyl cobyrinate a,c diamide + Triphosphate (R05220, EC 2.5.1.17). Catalysed by cob(I)alamin adenosyltransferase: GJB62_16155; cob(I)alamin adenosyltransferase: cobO, GJB62_28080.
* Uroporphyrinogen I => Coproporphyrinogen I. Uroporphyrinogen I <=> Coproporphyrinogen I + 4 CO2 (R04972, EC 4.1.1.37). Catalysed by uroporphyrinogen decarboxylase: GJB62_16255.
* Protoporphyrin => Magnesium protoporphyrin. ATP + Protoporphyrin + Magnesium cation + H2O <=> ADP + Orthophosphate + Magnesium protoporphyrin + 2 H+ (R03877, EC 6.6.1.1). Catalysed by magnesium chelatase subunit H: bchH (GJB62_23685), GJB62_25095; magnesium chelatase subunit D: bchD (GJB62_27710); magnesium chelatase subunit I: bchI (GJB62_09630).
* Magnesium protoporphyrin => Magnesium protoporphyrin monomethyl ester. S-Adenosyl-L-methionine + Magnesium protoporphyrin <=> S-Adenosyl-L-homocysteine + Magnesium protoporphyrin monomethyl ester (R04237, EC 2.1.1.11). Catalysed by magnesium-protoporphyrin O-methyltransferase: GJB62_04970.
* Magnesium protoporphyrin monomethyl ester => 13(1)-Hydroxy-magnesium-protoporphyrin IX 13-monomethyl ester. Magnesium protoporphyrin monomethyl ester + NADPH + H+ + Oxygen <=> 13(1)-Hydroxy-magnesium-protoporphyrin IX 13-monomethyl ester + NADP+ + H2O (R06265, EC 1.14.13.81). Catalysed by magnesium-protoporphyrin IX monomethyl ester (oxidative) cyclase: acsF (GJB62_06785), acsF (GJB62_28535).
* 13(1)-Hydroxy-magnesium-protoporphyrin IX 13-monomethyl ester => 13(1)-Oxo-magnesium-protoporphyrin IX 13-monomethyl ester. 13(1)-Hydroxy-magnesium-protoporphyrin IX 13-monomethyl ester + NADPH + H+ + Oxygen <=> 13(1)-Oxo-magnesium-protoporphyrin IX 13-monomethyl ester + NADP+ + 2 H2O (R06266, EC 1.14.13.81). Catalysed by magnesium-protoporphyrin IX monomethyl ester (oxidative) cyclase: acsF.
* 13(1)-Oxo-magnesium-protoporphyrin IX 13-monomethyl ester => Divinylprotochlorophyllide. 13(1)-Oxo-magnesium-protoporphyrin IX 13-monomethyl ester + NADPH + H+ + Oxygen <=> Divinylprotochlorophyllide + NADP+ + 2 H2O (R06267, EC 1.14.13.81). Catalysed by magnesium-protoporphyrin IX monomethyl ester (oxidative) cyclase: acsF.
* Protochlorophyllide => Chlorophyllide. Chlorophyllide + NADP+ <=> Protochlorophyllide + NADPH + H+ (R03845, EC 1.3.1.33). Catalysed by protochlorophyllide reductase: GJB62_24040.
* Chlorophyllide => Chlorophyll a. Chlorophyllide + Phytyl diphosphate <=> Chlorophyll a + Diphosphate (R06284, EC 2.5.1.62). Catalysed by chlorophyll/bacteriochlorophyll a synthase: chlG (GJB62_21660).
* Bacteriochlorophyllide b => Geranylgeranyl bacteriochlorophyllide b. Bacteriochlorophyllide b + Geranylgeranyl diphosphate <=> Geranylgeranyl bacteriochlorophyllide b + Diphosphate (R11517, EC 2.5.1.133). Catalysed by chlorophyll/bacteriochlorophyll a synthase: chlG.
* Geranylgeranyl bacteriochlorophyllide b => Bacteriochlorophyll b. Geranylgeranyl bacteriochlorophyllide b + 3 NADPH + 3 H+ <=> Bacteriochlorophyll b + 3 NADP+ (R11518, EC 1.3.1.111). Catalysed by geranylgeranyl diphosphate/geranylgeranyl-bacteriochlorophyllide a reductase: chlP (GJB62_17385).
* Bacteriochlorophyllide a => Geranylgeranyl bacteriochlorophyllide a. Geranylgeranyl diphosphate + Bacteriochlorophyllide a <=> Geranylgeranyl bacteriochlorophyllide a + Diphosphate (R11514, EC 2.5.1.133). Catalysed by chlorophyll/bacteriochlorophyll a synthase: chlG.
* Geranylgeranyl bacteriochlorophyllide a => Bacteriochlorophyll a. Bacteriochlorophyll a + 3 NADP+ <=> Geranylgeranyl bacteriochlorophyllide a + 3 NADPH + 3 H+ (R11226, EC 1.3.1.111). Catalysed by geranylgeranyl diphosphate/geranylgeranyl-bacteriochlorophyllide a reductase: chlP.
* Chlorophyllide b => Chlorophyll b. Chlorophyllide b + Phytyl diphosphate <=> Chlorophyll b + Diphosphate (R09067, EC 2.5.1.62). Catalysed by chlorophyll/bacteriochlorophyll a synthase: chlG.
* Protochlorophyllide => Chlorophyllide. Chlorophyllide + Oxidized ferredoxin + 2 ADP + 2 Orthophosphate <=> Protochlorophyllide + Reduced ferredoxin + 2 ATP + 2 H2O (R06282, EC 1.3.7.7). Catalysed by light-independent protochlorophyllide reductase subunit L: GJB62_21045; light-independent protochlorophyllide reductase subunit N: GJB62_21055; light-independent protochlorophyllide reductase subunit B: GJB62_12580.
* Divinylprotochlorophyllide => Divinyl chlorophyllide a. Divinyl chlorophyllide a + NADP+ <=> Divinylprotochlorophyllide + NADPH + H+ (R06286, EC 1.3.1.33). Catalysed by protochlorophyllide reductase: GJB62_24040.
* Divinylprotochlorophyllide => Protochlorophyllide. Protochlorophyllide + 2 Oxidized ferredoxin <=> Divinylprotochlorophyllide + 2 Reduced ferredoxin + 2 H+ (R11519, EC 1.3.7.13). Catalysed by 3,8-divinyl protochlorophyllide a 8-vinyl-reductase (ferredoxin): GJB62_15585.
* Fe2+ => Fe3+. Oxygen + 4 Fe2+ + 4 H+ <=> 4 Fe3+ + 2 H2O (R00078, EC 1.16.3.1). Catalysed by bacterioferritin: GJB62_09175.
* Biliverdin => Bilirubin. Bilirubin + NAD+ <=> Biliverdin + NADH + H+ (R02391, EC 1.3.1.24). Catalysed by biliverdin reductase: GJB62_17415.
* Biliverdin => Bilirubin. Bilirubin + NADP+ <=> Biliverdin + NADPH + H+ (R02393, EC 1.3.1.24). Catalysed by biliverdin reductase: GJB62_17415.
* Biliverdin => (3Z)-Phycocyanobilin. Biliverdin + 4 Reduced ferredoxin <=> (3Z)-Phycocyanobilin + 4 Oxidized ferredoxin (R05817, EC 1.3.7.5). Catalysed by phycocyanobilin:ferredoxin oxidoreductase: GJB62_11685.
* Biliverdin => 15,16-Dihydrobiliverdin. Biliverdin + Reduced ferredoxin <=> 15,16-Dihydrobiliverdin + Oxidized ferredoxin (R05818, EC 1.3.7.2). Catalysed by 15,16-dihydrobiliverdin:ferredoxin oxidoreductase: GJB62_06450.
* 15,16-Dihydrobiliverdin => (3Z)-Phycoerythrobilin. 15,16-Dihydrobiliverdin + Reduced ferredoxin <=> (3Z)-Phycoerythrobilin + Oxidized ferredoxin (R05819, EC 1.3.7.3). Catalysed by phycoerythrobilin:ferredoxin oxidoreductase: GJB62_06445.
* Heme => Heme O. Heme + H2O + trans,trans-Farnesyl diphosphate <=> Heme O + Diphosphate (R07411, EC 2.5.1.141). Catalysed by heme o synthase: GJB62_11935.
* Heme O => Heme A. Heme O + H2O + 2 Acceptor <=> Heme A + 2 Reduced acceptor (R07412, EC 1.17.99.9). Catalysed by heme a synthase: GJB62_11930.
* Heme => Biliverdin + Fe2+. Heme + 6 Reduced ferredoxin + 3 Oxygen + 6 H+ <=> Biliverdin + Fe2+ + CO + 6 Oxidized ferredoxin + 3 H2O (R11579, EC 1.14.15.20). Catalysed by heme oxygenase (biliverdin-producing, ferredoxin): GJB62_05920, GJB62_22000.
* Heme => Biliverdin-IX-delta + Fe2+. Heme + 3 Reduced acceptor + 3 Oxygen <=> Biliverdin-IX-delta + CO + Fe2+ + 3 Acceptor + 3 H2O (R11816, EC 1.14.99.58). Catalysed by heme oxygenase (biliverdin-IX-beta and delta-forming): GJB62_05440.
* Heme => Biliverdin-IX-beta + Fe2+. Heme + 3 Reduced acceptor + 3 Oxygen <=> Biliverdin-IX-beta + CO + Fe2+ + 3 Acceptor + 3 H2O (R11817, EC 1.14.99.58). Catalysed by heme oxygenase (biliverdin-IX-beta and delta-forming): GJB62_05440.
* Cob(I)alamin => Cobamide coenzyme. ATP + Cob(I)alamin <=> Triphosphate + Cobamide coenzyme (R01492, EC 2.5.1.17). Catalysed by cob(I)alamin adenosyltransferase: GJB62_16155; cob(I)alamin adenosyltransferase: cobO, GJB62_28080.
* Cobinamide => Adenosyl cobinamide. ATP + Cobinamide <=> Triphosphate + Adenosyl cobinamide (R07268, EC 2.5.1.17). Catalysed by cob(I)alamin adenosyltransferase: GJB62_16155; cob(I)alamin adenosyltransferase: cobO, GJB62_28080.

This pathway is Porphyrin metabolism - Nostoc sp. ATCC 53789.
KEGG pathway nost00860
Class: Metabolism > Metabolism of cofactors and vitamins

Modules complete in this genome
* Heme biosynthesis, plants and bacteria, glutamate => heme (M00121)
